# Ubiquinone and other terpenoid-quinone biosynthesis - Sphingopyxis sp. PAMC25046
KEGG pathway sphx00130
Organism: Sphingopyxis sp. PAMC25046 (Prokaryotes > Bacteria > Alphaproteobacteria > Sphingopyxis)
Projected from a reference pathway through KEGG orthologs, so not all of it need apply to this organism.
Only part of this genome's gene assignments is listed here.
Class: Metabolism > Metabolism of cofactors and vitamins

Ubiquinone (UQ), also called coenzyme Q, and plastoquinone (PQ) are electron carriers in oxidative phosphorylation and photosynthesis, respectively. The quinoid nucleus of ubiquinone is derived from the shikimate pathway; 4-hydroxybenzoate is directly formed from chorismate in bacteria, while it can be formed from either chorismate or tyrosine in yeast. The following biosynthesis of terpenoid moiety involves reactions of prenylation, decarboxylation, and three hydroxylations alternating with three methylations. The order of these reactions are somewhat different between bacteria and yeast. Phylloquinone (vitamin K1), menaquinone (vitamin K2), and tocopherol (vitamin E) are fat-soluble vitamins. Phylloquinone is a compound present in all photosynthetic plants serving as a cofactor for photosystem I-mediated electron transport. Menaquinone is an obligatory component of the electron-transfer pathway in bacteria.

Ubiquinone biosynthesis, prokaryotes, chorismate (+ polyprenyl-PP) => ubiquinol (module M00117, partly present):
1) Chorismate <=> 4-Hydroxybenzoate. Reaction R01302.
2) 4-Hydroxybenzoate + all-trans-Polyprenyl diphosphate => 4-Hydroxy-3-polyprenylbenzoate. all-trans-Polyprenyl diphosphate + 4-Hydroxybenzoate <=> 4-Hydroxy-3-polyprenylbenzoate + Diphosphate (R05000, EC 2.5.1.39). Catalysed by 4-hydroxybenzoate polyprenyltransferase: E5675_19190.
3) 4-Hydroxy-3-polyprenylbenzoate => 2-Polyprenylphenol. Reaction R04985.
4) 2-Polyprenylphenol => 2-Polyprenyl-6-hydroxyphenol. Reaction R08768.
5) 2-Polyprenyl-6-hydroxyphenol => 2-Polyprenyl-6-methoxyphenol. 2-Polyprenyl-6-hydroxyphenol + S-Adenosyl-L-methionine <=> 2-Polyprenyl-6-methoxyphenol + S-Adenosyl-L-homocysteine (R08769, EC 2.1.1.222). Catalysed by 2-polyprenyl-6-hydroxyphenyl methylase / 3-demethylubiquinone-9 3-methyltransferase: E5675_05250, ubiG (E5675_05300).
6) 2-Polyprenyl-6-methoxyphenol => 2-Methoxy-6-all-trans-polyprenyl-1,4-benzoquinol. Reaction R12658.
7) 2-Methoxy-6-all-trans-polyprenyl-1,4-benzoquinol => 5-Methoxy-2-methyl-3-(all-trans-polyprenyl)benzene-1,4-diol. S-Adenosyl-L-methionine + 2-Methoxy-6-all-trans-polyprenyl-1,4-benzoquinol <=> S-Adenosyl-L-homocysteine + 5-Methoxy-2-methyl-3-(all-trans-polyprenyl)benzene-1,4-diol (R09737, EC 2.1.1.201). Catalysed by demethylmenaquinone methyltransferase / 2-methoxy-6-polyprenyl-1,4-benzoquinol methylase: E5675_02385.
8) 5-Methoxy-2-methyl-3-(all-trans-polyprenyl)benzene-1,4-diol => 3-Demethylubiquinol. 5-Methoxy-2-methyl-3-(all-trans-polyprenyl)benzene-1,4-diol + Reduced acceptor + Oxygen <=> 3-Demethylubiquinol + Acceptor + H2O (R12067, EC 1.14.99.60). Catalysed by 3-demethoxyubiquinol 3-hydroxylase: E5675_03445.
9) 3-Demethylubiquinol => Ubiquinol. S-Adenosyl-L-methionine + 3-Demethylubiquinol <=> S-Adenosyl-L-homocysteine + Ubiquinol (R12657, EC 2.1.1.64). Catalysed by 2-polyprenyl-6-hydroxyphenyl methylase / 3-demethylubiquinone-9 3-methyltransferase: E5675_05250, ubiG.

Further reactions:
* Demethylmenaquinol => Menaquinol. Demethylmenaquinol + S-Adenosyl-L-methionine <=> Menaquinol + S-Adenosyl-L-homocysteine (R09736, EC 2.1.1.163). Catalysed by demethylmenaquinone methyltransferase / 2-methoxy-6-polyprenyl-1,4-benzoquinol methylase: E5675_02385.
* Phylloquinone => Phylloquinol. Phylloquinone + NADH + H+ <=> Phylloquinol + NAD+ (R03816, EC 1.6.5.2). Catalysed by NAD(P)H dehydrogenase (quinone): E5675_09095.
* Links 2-Polyprenyl-3-methyl-6-methoxy-1,4-benzoquinone and 2-Polyprenyl-3-methyl-5-hydroxy-6-methoxy-1,4-benzoquinone. 2-Polyprenyl-3-methyl-6-methoxy-1,4-benzoquinone + Reduced acceptor + Oxygen <=> 2-Polyprenyl-3-methyl-5-hydroxy-6-methoxy-1,4-benzoquinone + Acceptor + H2O (R08775, EC 1.14.13.-). Catalysed by 3-demethoxyubiquinol 3-hydroxylase: E5675_03445.
* Menaquinone => Menaquinol. Menaquinone + H+ + NADH <=> Menaquinol + NAD+ (R02964, EC 1.6.5.2). Catalysed by NAD(P)H dehydrogenase (quinone): E5675_09095.
* 3-(4-Hydroxyphenyl)pyruvate => Homogentisate. 3-(4-Hydroxyphenyl)pyruvate + Oxygen <=> Homogentisate + CO2 (R02521, EC 1.13.11.27). Catalysed by 4-hydroxyphenylpyruvate dioxygenase: hppD (E5675_18735).
* 4-Hydroxybenzoyl-CoA => 4-Hydroxybenzoate. 4-Hydroxybenzoyl-CoA + H2O <=> 4-Hydroxybenzoate + CoA (R01301, EC 3.1.2.23). Catalysed by 4-hydroxybenzoyl-CoA thioesterase: E5675_18065.
* 2-Polyprenyl-6-methoxy-1,4-benzoquinone + S-Adenosyl-L-methionine <=> 2-Polyprenyl-3-methyl-6-methoxy-1,4-benzoquinone + S-Adenosyl-L-homocysteine (R08774). Catalysed by demethylmenaquinone methyltransferase / 2-methoxy-6-polyprenyl-1,4-benzoquinol methylase: E5675_02385.
